Terpenoid backbone biosynthesis in an organism or community that the file does not name
Subsystem of ModelinRefCondition_pgp161_c (bgoli/cbmpy-dev), a genome-scale metabolic model of an organism or community that the file does not name. It holds 3 reactions.
The model file names no subsystems; reactions are grouped by the subsystem or pathway that their identifiers have in BiGG, VMH, KEGG or MetaCyc, so a group may be only a fragment of its pathway.

1. 2C-methyl-D-erythritol 2,4 cyclodiphosphate dehydratase
   NADPH + 2-C-methyl-D-erythritol 2,4-cyclodiphosphate -> H2O + NADP+ + 1-hydroxy-2-methyl-2-(E)-butenyl 4-diphosphate  (cytosol)

2. 1-hydroxy-2-methyl-2-(E)-butenyl 4-diphosphate reductase (ipdp), EC 1.17.1.2
   H+ + NADPH + 1-hydroxy-2-methyl-2-(E)-butenyl 4-diphosphate -> H2O + NADP+ + Isopentenyl diphosphate  (cytosol)

3. 1-hydroxy-2-methyl-2-(E)-butenyl 4-diphosphate reductase (dmpp), EC 1.17.1.2
   H+ + NADPH + 1-hydroxy-2-methyl-2-(E)-butenyl 4-diphosphate -> H2O + NADP+ + Dimethylallyl diphosphate  (cytosol)